Arachidonic acid metabolism in Helicobacter pylori (strain Gambia94/24)
Subsystem of Path2Models BMID000000142061, a genome-scale metabolic model of Helicobacter pylori (strain Gambia94/24). It holds 1 reaction and 1 gene.
The model assigns no subsystems; reactions are grouped by the KEGG pathway of their KEGG reaction, so a group may be only a fragment of its pathway. Arrows are two-way because the pipeline did not curate directions.

1. (5-Glutamyl)-peptide:amino-acid 5-glutamyltransferase, EC 2.3.2.2
   H(+) + an L-amino acid + leukotriene C4 ⇌ 5-L-glutamyl amino acid + leukotriene D4  (intracellular)
   Genes: HPGAM_05765